One subsystem of GCF_022693435.1 (pascalaldo/bigg_models_data), a genome-scale metabolic model of an organism or community that the file does not name: 6 reactions and 25 genes.
The model file names no subsystems; reactions are grouped by the subsystem or pathway that their identifiers have in BiGG, VMH, KEGG or MetaCyc, so a group may be only a fragment of its pathway.

1. CELLBpts_2
   Cellobiose [extracellular space] + 2 H+ [cytosol] + Phosphoenolpyruvate [cytosol] -> Cellobiose 6 phosphate C12H21O14P [cytosol] + Pyruvate [cytosol]
   Genes: CLOINNGCF_022693435_19685 or (CLOINNGCF_022693435_05550 and CLOINNGCF_022693435_06325) or (CLOINNGCF_022693435_01980 and CLOINNGCF_022693435_01985 and CLOINNGCF_022693435_17715) or (CLOINNGCF_022693435_06320 and CLOINNGCF_022693435_16920 and CLOINNGCF_022693435_16960) or (CLOINNGCF_022693435_08135 and CLOINNGCF_022693435_17015 and CLOINNGCF_022693435_19685)

2. DACHpts
   Diacetylchitobiose [extracellular space] + Phosphoenolpyruvate [cytosol] -> Diacetylchitobiose-6-phosphate [cytosol] + Pyruvate [cytosol]
   Genes: CLOINNGCF_022693435_10085 and CLOINNGCF_022693435_10090 and CLOINNGCF_022693435_10095

3. FUCpts
   L-fuculose [extracellular space] + Phosphoenolpyruvate [cytosol] -> L-Fuculose 1-phosphate [cytosol] + Pyruvate [cytosol]

4. GLCADpts
   Alpha D-glucose [extracellular space] + Phosphoenolpyruvate [cytosol] -> Alpha-D-glucose 6 phosphate [cytosol] + Pyruvate [cytosol]
   Genes: CLOINNGCF_022693435_01610 or CLOINNGCF_022693435_16655 or CLOINNGCF_022693435_18425 or CLOINNGCF_022693435_18440 or (CLOINNGCF_022693435_01240 and CLOINNGCF_022693435_01620)

5. D-sorbitol transport via PEP:Pyr PTS
   Phosphoenolpyruvate [cytosol] + D-Sorbitol [extracellular space] -> Pyruvate [cytosol] + D-Sorbitol 6-phosphate [cytosol]
   Genes: CLOINNGCF_022693435_18800 or CLOINNGCF_022693435_18830 or (CLOINNGCF_022693435_07515 and CLOINNGCF_022693435_20995)
   MetaNetX MNXR104290

6. TGTpts
   Phosphoenolpyruvate [cytosol] + Tagatose [extracellular space] -> Pyruvate [cytosol] + D-Tagatose 6-phosphate [cytosol]
   Genes: CLOINNGCF_022693435_03090

Genes: CLOINNGCF_022693435_19685, CLOINNGCF_022693435_05550, CLOINNGCF_022693435_06325, CLOINNGCF_022693435_01980, CLOINNGCF_022693435_01985, CLOINNGCF_022693435_17715, CLOINNGCF_022693435_06320, CLOINNGCF_022693435_16920, CLOINNGCF_022693435_16960, CLOINNGCF_022693435_08135, CLOINNGCF_022693435_17015, CLOINNGCF_022693435_10085, CLOINNGCF_022693435_10090, CLOINNGCF_022693435_10095, CLOINNGCF_022693435_01610, CLOINNGCF_022693435_16655, CLOINNGCF_022693435_18425, CLOINNGCF_022693435_18440, CLOINNGCF_022693435_01240, CLOINNGCF_022693435_01620, CLOINNGCF_022693435_18800, CLOINNGCF_022693435_18830, CLOINNGCF_022693435_07515, CLOINNGCF_022693435_20995, CLOINNGCF_022693435_03090

Subsystem: PEP-dependent transporter